One subsystem of AGORA2 Escherichia coli KTE101, a genome-scale metabolic model of Escherichia coli KTE101, version 2.01: 9 reactions and 9 genes.

- Water + 1-phosphatidyl-1D-myo-inositol 3,4-bisphosphate(5-) -> 1-phosphatidyl-1D-myo-inositol 3-phosphate(3-) + hydrogenphosphate in the cytosol. 1-Phosphatidyl-1D-Myo-Inositol-3, 4-Bisphosphate 4-Phosphohydrolase (EC 3.1.3.66), encoded by A1WM_RS07645.
- ATP + 1D-myo-inositol 1,4,5-trisphosphate(6-) -> ADP + proton + 1D-myo-inositol 1,3,4,5-tetrakisphosphate(8-) in the cytosol. Inositol-1, 4, 5-Trisphosphate 3-Kinase, encoded by A1WM_RS02495 or WP_000570540.1.
- Water + 1D-myo-inositol 1-phosphate(2-) -> myo-inositol + hydrogenphosphate in the cytosol. Myo-Inositol 1-Phosphatase (EC 3.1.3.25), encoded by A1WM_RS16155.
- Water + 1D-myo-Inositol 3,4-bisphosphate -> 1D-myo-inositol 3-phosphate(2-) + hydrogenphosphate in the cytosol. Inositol-3, 4-Bisphosphate 4-Phosphatase (EC 3.1.3.66), encoded by A1WM_RS07645.
- Water + 1D-myo-inositol 3-phosphate(2-) -> myo-inositol + hydrogenphosphate in the cytosol. Myo-Inositol 3-Phosphatase (EC 3.1.3.25), encoded by A1WM_RS16155.
- Water + 1D-myo-inositol 4-phosphate(2-) -> myo-inositol + hydrogenphosphate in the cytosol. Myo-Inositol 4-Phosphatase (EC 3.1.3.25), encoded by A1WM_RS16155.
- Water + myo-inositol hexakisphosphate(12-) <-> myo-inositol 1,3,4,5,6-pentakisphosphate(10-) + hydrogenphosphate in the cytosol. myo-Inositol-hexakisphosphate 6-phosphohydrolase, encoded by WP_001132955.1 or A1WM_RS06860.
- Water + 1-phosphatidyl-1D-myo-inositol 3,4,5-trisphosphate(7-) <-> phosphatidylinositol 4,5-bisphosphate + hydrogenphosphate in the cytosol. Phosphatidylinositol-3,4,5-trisphosphate 3-phosphohydrolase, encoded by WP_000491499.1.
- ATP + 1-phosphatidyl-1D-myo-inositol 4-phosphate(3-) <-> ADP + proton + phosphatidylinositol 4,5-bisphosphate in the cytosol. ATP:1-phosphatidyl-1D-myo-inositol-4-phosphate 5-phosphotransferase, encoded by WP_000193393.1 or WP_000818618.1.

Genes: A1WM_RS07645, A1WM_RS02495, WP_000570540.1, A1WM_RS16155, WP_001132955.1, A1WM_RS06860, WP_000491499.1, WP_000193393.1, WP_000818618.1

Subsystem: Inositol phosphate metabolism